tetrahydrofolate biosynthesis in Thalassiosira pseudonana
Subsystem of 16bestgem Thalassiosira pseudonana, a genome-scale metabolic model of Thalassiosira pseudonana. It holds 3 reactions and 10 genes.

reaction | equation | compartment | EC | gene rule | PMID
DIHYDROFOLATEREDUCT-RXN: 5,6,7,8-Tetrahydrofolate:NADP+ oxidoreductase | a 7,8-dihydrofolate + NADPH + H+ -> a tetrahydrofolate + NADP+ | cytosol | - | (THAPSDRAFT_42457) or (THAPSDRAFT_264339) or (THAPS_13647) or (THAPSDRAFT_261857) or (THAPSDRAFT_8679) or (THAPSDRAFT_21141) | -
H2PTEROATESYNTH-RXN: dihydropteroate synthetase | (7,8-dihydropterin-6-yl)methyl diphosphate + 4-aminobenzoate -> 7,8-dihydropteroate + diphosphate | cytosol | - | THAPSDRAFT_37471 | -
DIHYDROFOLATESYNTH-RXN: folylpolyglutamate synthase | L-glutamate + 7,8-dihydropteroate + ATP -> H+ + 7,8-dihydrofolate monoglutamate + phosphate + ADP | cytosol | - | (THAPSDRAFT_34203) or (THAPSDRAFT_9534) or (THAPSDRAFT_bd460) | -

Genes: THAPSDRAFT_42457, THAPSDRAFT_264339, THAPS_13647, THAPSDRAFT_261857, THAPSDRAFT_8679, THAPSDRAFT_21141, THAPSDRAFT_34203, THAPSDRAFT_9534, THAPSDRAFT_bd460, THAPSDRAFT_37471